Urea cycle in Leuconostoc gelidum JB7
Subsystem of AGORA 1.03 Leuconostoc gelidum JB7, a genome-scale metabolic model of Leuconostoc gelidum JB7. It holds 6 reactions and 5 genes.

- Acetyl-CoA + L-glutamate(1-) => N-acetyl-L-glutamate(2-) + Coenzyme A + proton in the cytosol. N-acetylglutamate synthase (EC 2.3.1.1), encoded by 1229756.3.peg.1776.
- N(2)-acetyl-L-ornithine + Water <=> acetate + Ornithine in the cytosol. Acetylornithine deacetylase, reversible, encoded by g.25724.CDS.4.
- Carbamoyl phosphate + Ornithine <=> L-citrulline + proton + hydrogenphosphate in the cytosol. ornithine carbamoyltransferase (EC 2.1.3.3), encoded by g.25724.CDS.706.
- proton + Ornithine => carbon dioxide + Putrescine in the cytosol. Ornithine Decarboxylase (EC 4.1.1.17), encoded by g.25724.CDS.737.
- 2-acetamido-5-oxopentanoate + Nicotinamide adenine dinucleotide phosphate + hydrogenphosphate <=> N-acetyl-L-gamma-glutamyl phosphate(3-) + proton + Nicotinamide adenine dinucleotide phosphate - reduced in the cytosol. N-acetyl-g-glutamyl-phosphate reductase (EC 1.2.1.38), encoded by 1229756.3.peg.1775.
- L-Glutamate 5-semialdehyde => 1-Pyrroline-5-carboxylate + Water + proton in the cytosol. L-Glutamate 5-Semialdehyde Dehydratase (Spontaneous), encoded by unknown gene.

Genes: 1229756.3.peg.1776, g.25724.CDS.4, 1229756.3.peg.1775, g.25724.CDS.706, g.25724.CDS.737